Reactions with no subsystem in Arabidopsis thaliana (part 3 of 14)
Subsystem of Model Exported from COBRA Toolbox (emilpaulitz/PCM), a genome-scale metabolic model of Arabidopsis thaliana. It holds 2315 reactions and 1010 genes.

- pmet_ADPRPPT_c + 9.9206e-05 prot_Q9SU38 -> Diphosphate + Adenosine 5-phosphate in the cytosol. AD PRPP-transferase (No1), encoded by APT4 [AT4G12440].
- pmet_ADPRPPT_c + 9.9206e-05 prot_Q9LFP0 -> Diphosphate + Adenosine 5-phosphate in the cytosol. AD PRPP-transferase (No2), encoded by APT5 [AT5G11160].
- pmet_ADPRPPT_c + 9.9206e-05 prot_Q9SUW2 -> Diphosphate + Adenosine 5-phosphate in the cytosol. AD PRPP-transferase (No3), encoded by APT3 [AT4G22570].
- pmet_ADPRPPT_c + 9.9206e-05 prot_P31166 -> Diphosphate + Adenosine 5-phosphate in the cytosol. AD PRPP-transferase (No4), encoded by APT1 [AT1G27450].
- pmet_ADPRPPT_c + 9.9206e-05 prot_Q42563 -> Diphosphate + Adenosine 5-phosphate in the cytosol. AD PRPP-transferase (No5), encoded by APT2 [AT1G80050].
- Adenosine + L-Homocysteine -> pmet_Cysase_c_REV in the cytosol. aH-Cysase (reversible) (arm), encoded by SAHH2 [AT3G23810] or HOG1 [AT4G13940].
- 6.4599e-05 prot_Q9LK36 + pmet_Cysase_c_REV -> H2O + Adenosylhomocysteine in the cytosol. aH-Cysase (reversible) (No1), encoded by SAHH2 [AT3G23810].
- 6.4599e-05 prot_O23255 + pmet_Cysase_c_REV -> H2O + Adenosylhomocysteine in the cytosol. aH-Cysase (reversible) (No2), encoded by HOG1 [AT4G13940].
- pmet_Cysase_c + 0.00035162 prot_O23255 -> Adenosine + L-Homocysteine in the cytosol. aH-Cysase (No2), encoded by HOG1 [AT4G13940].
- pmet_HCysMT_c + 0.00073099 prot_Q9M1W4 -> L-Methionine + Adenosylhomocysteine in the cytosol. H-Cys S-Met-transf. (No2), encoded by HMT2 [AT3G63250].
- pmet_HCysMT_c + 0.00073099 prot_Q8LAX0 -> L-Methionine + Adenosylhomocysteine in the cytosol. H-Cys S-Met-transf. (No3), encoded by HMT3 [AT3G22740].
- pmet_MetAdT_c + 3.1458 prot_Q9SJL8 -> H+ + Orthophosphate + Diphosphate + Adenosylmethionine in the cytosol. Met adenosyltransferase (No2), encoded by MAT3 [AT2G36880].
- pmet_MetAdT_c + 3.1458 prot_P17562 -> H+ + Orthophosphate + Diphosphate + Adenosylmethionine in the cytosol. Met adenosyltransferase (No3), encoded by SAM-2 [AT4G01850].
- pmet_MetAdT_c + 3.1458 prot_Q9LUT2 -> H+ + Orthophosphate + Diphosphate + Adenosylmethionine in the cytosol. Met adenosyltransferase (No4), encoded by MTO3 [AT3G17390].
- pmet_MetS_c + 0.00061728 prot_O50008 -> 5,6,7,8-Tetrahydrofolate + L-Methionine in the cytosol. Met synthase (No2), encoded by ATMS1 [AT5G17920].
- pmet_MetS_c + 0.00061728 prot_Q9SRV5 -> 5,6,7,8-Tetrahydrofolate + L-Methionine in the cytosol. Met synthase (No3), encoded by MS2 [AT3G03780].
- pmet_5M-THFOR_c + 1.7361e-06 prot_Q9SE60 -> NAD+ + 5-Methyltetrahydrofolate in the cytosol. 5M-THF oxidoreductase (No2), encoded by MTHFR1 [AT3G59970].
- 1.7581e-05 prot_Q9SVM4 + pmet_GlyHMT_c_REV -> H2O + Glycine + 5,10-Methylenetetrahydrofolate in the cytosol. Gly hydroxymethyltransferase (reversible) (No2), encoded by EDA36 [AT4G13890].
- Adenosine triphosphate + H+ + 2-Deoxythymidine 5-monophosphate + 8.1699e-05 prot_Q0WW55 -> Adenosine diphosphate + 2-Deoxythymidine 5-diphosphate in the cytosol. Thymidine monophosphate kinase (No1), encoded by ZEU1 [AT5G59440].
- Adenosine triphosphate + 2-Deoxythymidine 5-diphosphate -> pmet_dTDPK_c in the cytosol. Nucleoside-diphosphate kinase (arm), encoded by NDPK1 [AT4G09320] or NDPK2 [AT5G63310].
- 2.0886e-05 prot_P39207 + pmet_dTDPK_c -> Adenosine diphosphate + 2-Deoxythymidine 5-triphosphate in the cytosol. Nucleoside-diphosphate kinase (No1), encoded by NDPK1 [AT4G09320].
- 2.0886e-05 prot_O64903 + pmet_dTDPK_c -> Adenosine diphosphate + 2-Deoxythymidine 5-triphosphate in the cytosol. Nucleoside-diphosphate kinase (No2), encoded by NDPK2 [AT5G63310].
- 1.0522e-06 prot_O64903 + pmet_dUDPK_c -> Adenosine diphosphate + 2-Deoxyuridine 5-triphosphate in the cytosol. Nucleoside-diphosphate kinase (No2), encoded by NDPK2 [AT5G63310].
- 0.00095785 prot_Q9SJ20 + 0.00095785 prot_Q9LSD0 + pmet_UDPR_c -> H2O + Oxidized thioredoxin + 2-Deoxyuridine 5-diphosphate in the cytosol. Ribonucleoside-diphosphate reductase (No2), encoded by RNR1 [AT2G21790] and TSO2 [AT3G27060].
- pmet_TRXR_c + 0.00079365 prot_Q39242 -> NADP+ + Reduced thioredoxin in the cytosol. Thioredoxin reductase (No2), encoded by NTRA [AT2G17420].
- pmet_TRXR_c + 0.00079365 prot_O22229 -> NADP+ + Reduced thioredoxin in the cytosol. Thioredoxin reductase (No3), encoded by NTRC [AT2G41680].
- Adenosine triphosphate + 2-Deoxyguanosine 5-diphosphate -> pmet_dGDPK_c in the cytosol. Nucleoside-diphosphate kinase (arm), encoded by NDPK1 [AT4G09320] or NDPK2 [AT5G63310].
- 1.0522e-06 prot_P39207 + pmet_dGDPK_c -> Adenosine diphosphate + 2-Deoxyguanosine 5-triphosphate in the cytosol. Nucleoside-diphosphate kinase (No1), encoded by NDPK1 [AT4G09320].
- 1.0522e-06 prot_O64903 + pmet_dGDPK_c -> Adenosine diphosphate + 2-Deoxyguanosine 5-triphosphate in the cytosol. Nucleoside-diphosphate kinase (No2), encoded by NDPK2 [AT5G63310].
- 0.00095785 prot_Q9SJ20 + 0.00095785 prot_Q9LSD0 + pmet_GDPR_c -> H2O + Oxidized thioredoxin + 2-Deoxyguanosine 5-diphosphate in the cytosol. Ribonucleoside-diphosphate reductase (No2), encoded by RNR1 [AT2G21790] and TSO2 [AT3G27060].
- Adenosine triphosphate + Guanosine diphosphate -> pmet_GDPK_c in the cytosol. Nucleoside-diphosphate kinase (arm), encoded by NDPK1 [AT4G09320] or NDPK2 [AT5G63310].
- pmet_GDPK_c + 1.0522e-06 prot_P39207 -> Adenosine diphosphate + H+ + Guanosine triphosphate in the cytosol. Nucleoside-diphosphate kinase (No1), encoded by NDPK1 [AT4G09320].
- 1.02743 Adenosine triphosphate + 1.07564 Uridine triphosphate + 0.870906 Cytidine triphosphate + 0.710192 Guanosine triphosphate -> RNA in the cytosol. RNA pseudoreaction, no gene assigned.
- pmet_GDPK_c + 1.0522e-06 prot_O64903 -> Adenosine diphosphate + H+ + Guanosine triphosphate in the cytosol. Nucleoside-diphosphate kinase (No2), encoded by NDPK2 [AT5G63310].
- pmet_GMPK_c + 3.9683e-06 prot_Q9M682 -> Adenosine diphosphate + Guanosine diphosphate in the cytosol. guanylate kinase (No2), encoded by AGK2 [AT3G57550].
- Oxaloacetate + L-Glutamate -> pmet_AspAT_c in the cytosol. Asp aminotransferase (arm), encoded by ACS12 [AT5G51690] or ACS10 [AT1G62960] or ASP4 [AT1G62800] or ASP2 [AT5G19550].
- pmet_AspAT_c + 4.8393e-07 prot_Q8GYY0 -> 2-Oxoglutarate + L-Aspartate in the cytosol. Asp aminotransferase (No1), encoded by ACS12 [AT5G51690].
- 2-Oxoglutarate + L-Aspartate -> pmet_AspAT_c_REV in the cytosol. Asp aminotransferase (reversible) (arm), encoded by ACS12 [AT5G51690] or ACS10 [AT1G62960] or ASP4 [AT1G62800] or ASP2 [AT5G19550].
- 1.2801e-06 prot_Q8GYY0 + pmet_AspAT_c_REV -> Oxaloacetate + L-Glutamate in the cytosol. Asp aminotransferase (reversible) (No1), encoded by ACS12 [AT5G51690].
- H2O + NADP+ + L-Glutamate + 3.5463e-06 prot_A0A1P8AW36 -> NADPH + 2-Oxoglutarate + Ammonia in the cytosol. Glu dehydrogenase (No1), encoded by AT1G51720.
- NADPH + 2-Oxoglutarate + Ammonia + 5.2087e-06 prot_A0A1P8AW36 -> H2O + NADP+ + L-Glutamate in the cytosol. Glu dehydrogenase (reversible) (No1), encoded by AT1G51720.
- H+ + L-Glutamate -> pmet_GluDC_c in the cytosol. Glu decarboxylase (arm), encoded by GAD [AT5G17330] or GAD2 [AT1G65960] or GAD3 [AT2G02000] or GAD4 [AT2G02010] or GAD5 [AT3G17760].
- pmet_GluDC_c + 4.6874e-06 prot_Q42521 -> CO2 + 4-Aminobutyrate in the cytosol. Glu decarboxylase (No1), encoded by GAD [AT5G17330].
- pmet_GluDC_c + 4.6874e-06 prot_Q42472 -> CO2 + 4-Aminobutyrate in the cytosol. Glu decarboxylase (No2), encoded by GAD2 [AT1G65960].
- pmet_GluDC_c + 4.6874e-06 prot_Q9ZPS4 -> CO2 + 4-Aminobutyrate in the cytosol. Glu decarboxylase (No3), encoded by GAD3 [AT2G02000].
- pmet_GluDC_c + 4.6874e-06 prot_Q9ZPS3 -> CO2 + 4-Aminobutyrate in the cytosol. Glu decarboxylase (No4), encoded by GAD4 [AT2G02010].
- pmet_GluDC_c + 4.6874e-06 prot_Q9LSH2 -> CO2 + 4-Aminobutyrate in the cytosol. Glu decarboxylase (No5), encoded by GAD5 [AT3G17760].
- Adenosine triphosphate + L-Glutamate + Ammonia -> pmet_GlnS_c in the cytosol. Gln synthetase (arm), encoded by GSR 1 [AT5G37600] or GLN1.3 [AT3G17820] or GLN1;4 [AT5G16570] or GSR2 [AT1G66200].
- pmet_GlnS_c + 5.2709e-06 prot_Q56WN1 -> Adenosine diphosphate + H+ + Orthophosphate + L-Glutamine in the cytosol. Gln synthetase (No1), encoded by GSR 1 [AT5G37600].
- H2O + L-Glutamine + 4.4452e-08 prot_Q8LAD0 -> L-Glutamate + Ammonia in the cytosol. Glnase (No1), encoded by PDX2 [AT5G60540].
- Adenosine triphosphate + L-Glutamate -> pmet_GluK_c in the cytosol. Glu kinase (arm), encoded by P5CS1 [AT2G39800] or P5CS2 [AT3G55610].
- pmet_GluK_c + 3.1271e-06 prot_P54887 -> Adenosine diphosphate + Glutamate 5-phosphate in the cytosol. Glu kinase (No1), encoded by P5CS1 [AT2G39800].
- NADPH + Glutamate 5-phosphate -> pmet_GluSeADH_c in the cytosol. GluSeA dehydrogenase (arm), encoded by P5CS2 [AT3G55610] or P5CS1 [AT2G39800].
- 3.1271e-06 prot_P54888 + pmet_GluSeADH_c -> Orthophosphate + NADP+ + Glutamate 5-semialdehyde in the cytosol. GluSeA dehydrogenase (No1), encoded by P5CS2 [AT3G55610].
- 3.1271e-06 prot_P54887 + pmet_GluSeADH_c -> Orthophosphate + NADP+ + Glutamate 5-semialdehyde in the cytosol. GluSeA dehydrogenase (No2), encoded by P5CS1 [AT2G39800].
- pmet_GluK_c + 3.1271e-06 prot_P54888 -> Adenosine diphosphate + Glutamate 5-phosphate in the cytosol. Glu kinase (No2), encoded by P5CS2 [AT3G55610].
- Adenosine triphosphate + H2O + Uridine triphosphate + L-Glutamine -> pmet_CTPS_c in the cytosol. CTP synthase (arm), encoded by emb2742 [AT3G12670] or AT4G02120 or AT4G20320 or AT2G34890 or AT1G30820.
- pmet_CTPS_c + 1.9841e-05 prot_A0A384K8P2 + 1.9841e-05 prot_Q9LTW8 -> Adenosine diphosphate + 2 H+ + Orthophosphate + L-Glutamate + Cytidine triphosphate in the cytosol. CTP synthase (No1), encoded by emb2742 [AT3G12670].
- H2O + Cytidine triphosphate + 9.6006e-06 prot_Q9SQG2 -> Orthophosphate + Cytidine diphosphate in the cytosol. Nucleoside-triphosphatase (No1), encoded by APY1 [AT3G04080].
- pmet_CTPS_c + 1.9841e-05 prot_A0A1P8B6F9 -> Adenosine diphosphate + 2 H+ + Orthophosphate + L-Glutamate + Cytidine triphosphate in the cytosol. CTP synthase (No2), encoded by AT4G02120.
- pmet_CTPS_c + 1.9841e-05 prot_Q0WRY1 -> Adenosine diphosphate + 2 H+ + Orthophosphate + L-Glutamate + Cytidine triphosphate in the cytosol. CTP synthase (No3), encoded by AT4G20320.
- pmet_CTPS_c + 1.9841e-05 prot_O64753 -> Adenosine diphosphate + 2 H+ + Orthophosphate + L-Glutamate + Cytidine triphosphate in the cytosol. CTP synthase (No4), encoded by AT2G34890.
- pmet_CTPS_c + 1.9841e-05 prot_A0A178WJZ2 + 1.9841e-05 prot_F4I6G9 -> Adenosine diphosphate + 2 H+ + Orthophosphate + L-Glutamate + Cytidine triphosphate in the cytosol. CTP synthase (No5), encoded by AT1G30820.
- pmet_GlnS_c + 5.2709e-06 prot_Q9LVI8 -> Adenosine diphosphate + H+ + Orthophosphate + L-Glutamine in the cytosol. Gln synthetase (No2), encoded by GLN1.3 [AT3G17820].
- pmet_GlnS_c + 5.2709e-06 prot_Q9FMD9 -> Adenosine diphosphate + H+ + Orthophosphate + L-Glutamine in the cytosol. Gln synthetase (No3), encoded by GLN1;4 [AT5G16570].
- pmet_GlnS_c + 5.2709e-06 prot_Q8LCE1 -> Adenosine diphosphate + H+ + Orthophosphate + L-Glutamine in the cytosol. Gln synthetase (No4), encoded by GSR2 [AT1G66200].
- Orthophosphate + Oxaloacetate -> pmet_PEPC2_c in the cytosol. PEP carboxylase (arm), encoded by PPC1 [AT1G53310] or PPC2 [AT2G42600] or PPC3 [AT3G14940] or PPC4 [AT1G68750].
- pmet_PEPC2_c + 4.0258e-06 prot_Q9MAH0 -> Phosphoenolpyruvate + Bicarbonate in the cytosol. PEP carboxylase (No1), encoded by PPC1 [AT1G53310].
- pmet_PEPC2_c + 4.0258e-06 prot_Q5GM68 -> Phosphoenolpyruvate + Bicarbonate in the cytosol. PEP carboxylase (No2), encoded by PPC2 [AT2G42600].
- pmet_PEPC2_c + 4.0258e-06 prot_Q84VW9 -> Phosphoenolpyruvate + Bicarbonate in the cytosol. PEP carboxylase (No3), encoded by PPC3 [AT3G14940].
- pmet_PEPC2_c + 4.0258e-06 prot_Q8GVE8 -> Phosphoenolpyruvate + Bicarbonate in the cytosol. PEP carboxylase (No4), encoded by PPC4 [AT1G68750].
- H2O + Oxaloacetate + Acetyl-Coenzyme A -> pmet_CitS_c in the cytosol. Cit synthase (arm), encoded by CSY2 [AT3G58750] or CSY3 [AT2G42790].
- pmet_CitS_c + 1.6633e-06 prot_Q9LXS6 -> H+ + Citrate + Coenzyme A in the cytosol. Cit synthase (No1), encoded by CSY2 [AT3G58750].
- Citrate -> pmet_cACNDHA_c in the cytosol. Aconitase dehydration (arm), encoded by ACO1 [AT4G35830] or ACO3 [AT2G05710] or ACO2 [AT4G26970].
- 5.2411e-05 prot_Q42560 + pmet_cACNDHA_c -> H2O + cis-Aconitate in the cytosol. Aconitase dehydration (No1), encoded by ACO1 [AT4G35830].
- H2O + cis-Aconitate -> pmet_cACNHA_c in the cytosol. Aconitase hydration (arm), encoded by ACO1 [AT4G35830] or ACO3 [AT2G05710] or ACO2 [AT4G26970].
- 8.4175e-05 prot_Q42560 + pmet_cACNHA_c -> Isocitrate in the cytosol. Aconitase hydration (No1), encoded by ACO1 [AT4G35830].
- H+ + NAD+ + Isocitrate + 2.4155e-06 prot_Q9LQK9 -> NADH + CO2 + 2-Oxoglutarate in the cytosol. iCit dehydrogenase (No1), encoded by IDH-IV [AT1G32480].
- H+ + NADP+ + Isocitrate + 2.0129e-06 prot_Q9SRZ6 -> CO2 + NADPH + 2-Oxoglutarate in the cytosol. iCit dehydrogenase (No1), encoded by cICDH [AT1G65930].
- 8.4175e-05 prot_Q9SIB9 + pmet_cACNHA_c -> Isocitrate in the cytosol. Aconitase hydration (No2), encoded by ACO3 [AT2G05710].
- 8.4175e-05 prot_Q94A28 + pmet_cACNHA_c -> Isocitrate in the cytosol. Aconitase hydration (No3), encoded by ACO2 [AT4G26970].
- 5.2411e-05 prot_Q9SIB9 + pmet_cACNDHA_c -> H2O + cis-Aconitate in the cytosol. Aconitase dehydration (No2), encoded by ACO3 [AT2G05710].
- 5.2411e-05 prot_Q94A28 + pmet_cACNDHA_c -> H2O + cis-Aconitate in the cytosol. Aconitase dehydration (No3), encoded by ACO2 [AT4G26970].
- Adenosine triphosphate + Citrate + Coenzyme A -> pmet_ATPCitL_c in the cytosol. ATP-Cit lyase (arm), encoded by (ACLA-1 [AT1G10670] and ACLB-1 [AT3G06650]) or (ACLA-2 [AT1G60810] and ACLB-1 [AT3G06650]) or (ACLA-3 [AT1G09430] and ACLB-1 [AT3G06650]) or (ACLA-1 [AT1G10670] and ACLB-2 [AT5G49460]) or (ACLA-2 [AT1G60810] and ACLB-2 [AT5G49460]) or (ACLA-3 [AT1G09430] and ACLB-2 [AT5G49460]).
- pmet_ATPCitL_c + 1.5461e-06 prot_Q9C522 + 1.5461e-06 prot_Q9SGY2 -> Adenosine diphosphate + Orthophosphate + Oxaloacetate + Acetyl-Coenzyme A in the cytosol. ATP-Cit lyase (No1), encoded by ACLA-1 [AT1G10670] and ACLB-1 [AT3G06650].
- H2O + Acetyl-Coenzyme A + Glyoxylate + 1.7253e-06 prot_Q9LZC3 -> H+ + Malate + Coenzyme A in the cytosol. Mal synthase (No1), encoded by MLS [AT5G03860].
- Malate + NAD+ -> pmet_MalDH1_c in the cytosol. Mal dehydrogenase (arm), encoded by c-NAD-MDH2 [AT5G43330] or c-NAD-MDH3 [AT5G56720] or c-NAD-MDH1 [AT1G04410].
- pmet_MalDH1_c + 8.6535e-05 prot_P57106 -> Oxaloacetate + NADH in the cytosol. Mal dehydrogenase (No1), encoded by c-NAD-MDH2 [AT5G43330].
- Oxaloacetate + NADH -> pmet_MalDH1_c_REV in the cytosol. Mal dehydrogenase (reversible) (arm), encoded by c-NAD-MDH2 [AT5G43330] or c-NAD-MDH3 [AT5G56720] or c-NAD-MDH1 [AT1G04410].
- 6.101e-08 prot_P57106 + pmet_MalDH1_c_REV -> Malate + NAD+ in the cytosol. Mal dehydrogenase (reversible) (No1), encoded by c-NAD-MDH2 [AT5G43330].
- H+ + Malate + NADP+ -> pmet_MalDH2NADP_c in the cytosol. Mal dehydrogenase (arm), encoded by NADP-ME1 [AT2G19900] or NADP-ME2 [AT5G11670] or NADP-ME3 [AT5G25880].
- pmet_MalDH2NADP_c + 5.9481e-08 prot_O82191 -> CO2 + NADPH + Pyruvate in the cytosol. Mal dehydrogenase (No1), encoded by NADP-ME1 [AT2G19900].
- pmet_MalDH2NADP_c + 5.9481e-08 prot_Q9LYG3 -> CO2 + NADPH + Pyruvate in the cytosol. Mal dehydrogenase (No2), encoded by NADP-ME2 [AT5G11670].
- pmet_MalDH2NADP_c + 5.9481e-08 prot_Q9XGZ0 -> CO2 + NADPH + Pyruvate in the cytosol. Mal dehydrogenase (No3), encoded by NADP-ME3 [AT5G25880].
- 6.101e-08 prot_Q9FJU0 + pmet_MalDH1_c_REV -> Malate + NAD+ in the cytosol. Mal dehydrogenase (reversible) (No2), encoded by c-NAD-MDH3 [AT5G56720].
- 6.101e-08 prot_P93819 + pmet_MalDH1_c_REV -> Malate + NAD+ in the cytosol. Mal dehydrogenase (reversible) (No3), encoded by c-NAD-MDH1 [AT1G04410].
- pmet_MalDH1_c + 8.6535e-05 prot_Q9FJU0 -> Oxaloacetate + NADH in the cytosol. Mal dehydrogenase (No2), encoded by c-NAD-MDH3 [AT5G56720].
- pmet_MalDH1_c + 8.6535e-05 prot_P93819 -> Oxaloacetate + NADH in the cytosol. Mal dehydrogenase (No3), encoded by c-NAD-MDH1 [AT1G04410].
- pmet_ATPCitL_c + 1.5461e-06 prot_Q9C522 + 1.5461e-06 prot_O22718 -> Adenosine diphosphate + Orthophosphate + Oxaloacetate + Acetyl-Coenzyme A in the cytosol. ATP-Cit lyase (No2), encoded by ACLA-2 [AT1G60810] and ACLB-1 [AT3G06650].
- pmet_ATPCitL_c + 1.5461e-06 prot_Q9C522 + 1.5461e-06 prot_O80526 -> Adenosine diphosphate + Orthophosphate + Oxaloacetate + Acetyl-Coenzyme A in the cytosol. ATP-Cit lyase (No3), encoded by ACLA-3 [AT1G09430] and ACLB-1 [AT3G06650].
- pmet_ATPCitL_c + 1.5461e-06 prot_Q9SGY2 + 1.5461e-06 prot_Q9FGX1 -> Adenosine diphosphate + Orthophosphate + Oxaloacetate + Acetyl-Coenzyme A in the cytosol. ATP-Cit lyase (No4), encoded by ACLA-1 [AT1G10670] and ACLB-2 [AT5G49460].
- pmet_ATPCitL_c + 1.5461e-06 prot_O22718 + 1.5461e-06 prot_Q9FGX1 -> Adenosine diphosphate + Orthophosphate + Oxaloacetate + Acetyl-Coenzyme A in the cytosol. ATP-Cit lyase (No5), encoded by ACLA-2 [AT1G60810] and ACLB-2 [AT5G49460].
- pmet_ATPCitL_c + 1.5461e-06 prot_O80526 + 1.5461e-06 prot_Q9FGX1 -> Adenosine diphosphate + Orthophosphate + Oxaloacetate + Acetyl-Coenzyme A in the cytosol. ATP-Cit lyase (No6), encoded by ACLA-3 [AT1G09430] and ACLB-2 [AT5G49460].
- pmet_CitS_c + 1.6633e-06 prot_Q9SJH7 -> H+ + Citrate + Coenzyme A in the cytosol. Cit synthase (No2), encoded by CSY3 [AT2G42790].
- 1.2801e-06 prot_Q9LQ10 + pmet_AspAT_c_REV -> Oxaloacetate + L-Glutamate in the cytosol. Asp aminotransferase (reversible) (No2), encoded by ACS10 [AT1G62960].
- 1.2801e-06 prot_P46646 + pmet_AspAT_c_REV -> Oxaloacetate + L-Glutamate in the cytosol. Asp aminotransferase (reversible) (No3), encoded by ASP4 [AT1G62800].
- 1.2801e-06 prot_P46645 + pmet_AspAT_c_REV -> Oxaloacetate + L-Glutamate in the cytosol. Asp aminotransferase (reversible) (No4), encoded by ASP2 [AT5G19550].
- pmet_AspAT_c + 4.8393e-07 prot_Q9LQ10 -> 2-Oxoglutarate + L-Aspartate in the cytosol. Asp aminotransferase (No2), encoded by ACS10 [AT1G62960].
- pmet_AspAT_c + 4.8393e-07 prot_P46646 -> 2-Oxoglutarate + L-Aspartate in the cytosol. Asp aminotransferase (No3), encoded by ASP4 [AT1G62800].
- pmet_AspAT_c + 4.8393e-07 prot_P46645 -> 2-Oxoglutarate + L-Aspartate in the cytosol. Asp aminotransferase (No4), encoded by ASP2 [AT5G19550].
- pmet_IMPDH_c + 0.00010684 prot_Q9SA34 -> NADH + Xanthosine 5-phosphate in the cytosol. IMP dehydrogenase (No2), encoded by AT1G16350.
- H2O + L-Asparagine + 0.00034167 prot_P50287 + 0.00034167 prot_Q8GXG1 -> L-Aspartate + Ammonia in the cytosol. Asnase (No1), encoded by ASPGA1 [AT5G08100] and ASPGB1 [AT3G16150].
- pmet_AsnS_c + 0.0001634 prot_Q9LFU1 -> H+ + Diphosphate + Adenosine 5-phosphate + L-Glutamate + L-Asparagine in the cytosol. Asn synthase (No2), encoded by ASN3 [AT5G10240].
- pmet_AsnS_c + 0.0001634 prot_P49078 -> H+ + Diphosphate + Adenosine 5-phosphate + L-Glutamate + L-Asparagine in the cytosol. Asn synthase (No3), encoded by ASN1 [AT3G47340].
- 4.8393e-07 prot_Q9LQ10 + pmet_AspAT2_c -> Pyruvate + L-Aspartate in the cytosol. Asp aminotransferase (No2), encoded by ACS10 [AT1G62960].
- 4.8393e-07 prot_P46646 + pmet_AspAT2_c -> Pyruvate + L-Aspartate in the cytosol. Asp aminotransferase (No3), encoded by ASP4 [AT1G62800].
- 4.8393e-07 prot_P46645 + pmet_AspAT2_c -> Pyruvate + L-Aspartate in the cytosol. Asp aminotransferase (No4), encoded by ASP2 [AT5G19550].
- 4.8393e-07 prot_P46644 + pmet_AspAT2_c -> Pyruvate + L-Aspartate in the cytosol. Asp aminotransferase (No5), encoded by ASP3 [AT5G11520].
- 4.8393e-07 prot_Q9SIE1 + pmet_AspAT2_c -> Pyruvate + L-Aspartate in the cytosol. Asp aminotransferase (No6), encoded by AAT [AT2G22250].
- 4.2735e-06 prot_Q9LQ10 + pmet_AspAT2_c_REV -> Oxaloacetate + L-Alanine in the cytosol. Asp aminotransferase (reversible) (No2), encoded by ACS10 [AT1G62960].
- 8.6266e-07 prot_P46646 + pmet_AspAT2_c_REV -> Oxaloacetate + L-Alanine in the cytosol. Asp aminotransferase (reversible) (No3), encoded by ASP4 [AT1G62800].
- 8.6266e-07 prot_P46645 + pmet_AspAT2_c_REV -> Oxaloacetate + L-Alanine in the cytosol. Asp aminotransferase (reversible) (No4), encoded by ASP2 [AT5G19550].
- 8.6266e-07 prot_P46644 + pmet_AspAT2_c_REV -> Oxaloacetate + L-Alanine in the cytosol. Asp aminotransferase (reversible) (No5), encoded by ASP3 [AT5G11520].
- 4.2735e-06 prot_Q9SIE1 + pmet_AspAT2_c_REV -> Oxaloacetate + L-Alanine in the cytosol. Asp aminotransferase (reversible) (No6), encoded by AAT [AT2G22250].
- pmet_PyrK_c + 2.3501e-07 prot_A0A384L5D5 + 2.3501e-07 prot_Q9FNN1 -> Adenosine triphosphate + Pyruvate in the cytosol. Pyr kinase (No2), encoded by AT5G08570.
- pmet_PyrK_c + 2.3501e-07 prot_A0A654FAY0 + 2.3501e-07 prot_Q9LU95 -> Adenosine triphosphate + Pyruvate in the cytosol. Pyr kinase (No3), encoded by AT3G25960.
- pmet_PyrK_c + 2.3501e-07 prot_A0A178VX82 + 2.3501e-07 prot_Q9SJQ0 -> Adenosine triphosphate + Pyruvate in the cytosol. Pyr kinase (No4), encoded by AT2G36580.
- pmet_PyrK_c + 2.3501e-07 prot_Q9M057 -> Adenosine triphosphate + Pyruvate in the cytosol. Pyr kinase (No5), encoded by AT3G55650.
- pmet_PyrK_c + 2.3501e-07 prot_Q9M044 -> Adenosine triphosphate + Pyruvate in the cytosol. Pyr kinase (No6), encoded by AT3G55810.
- pmet_PyrK_c + 2.3501e-07 prot_A0A384KII3 + 2.3501e-07 prot_Q9FFP6 -> Adenosine triphosphate + Pyruvate in the cytosol. Pyr kinase (No7), encoded by AT5G63680.
- pmet_PyrK_c + 2.3501e-07 prot_A8MR07 -> Adenosine triphosphate + Pyruvate in the cytosol. Pyr kinase (No8), encoded by AT3G52990.
- 1.2077e-06 prot_P25696 + pmet_Enol_c_REV -> H2O + Phosphoenolpyruvate in the cytosol. Enolase (reversible) (No2), encoded by LOS2 [AT2G36530].
- 6.4004e-07 prot_O04499 + pmet_PGAM_c_REV -> 2-Phosphoglycerate in the cytosol. PGA mutase (reversible) (No2), encoded by iPGAM1 [AT1G09780].
- 6.4004e-07 prot_Q9M9K1 + pmet_PGAM_c_REV -> 2-Phosphoglycerate in the cytosol. PGA mutase (reversible) (No3), encoded by iPGAM2 [AT3G08590].
- 1.055e-07 prot_Q9SAJ4 + pmet_PGAK_c_REV -> Adenosine triphosphate + (R)-3-phosphoglycerate in the cytosol. PGA kinase (reversible) (No2), encoded by PGK [AT1G79550].
- NADH + 3-Phospho-D-glyceroyl phosphate -> pmet_GAPDH2_c_REV in the cytosol. GAP dehydrogenase (reversible) (arm), encoded by GAPC1 [AT3G04120] or GAPC2 [AT1G13440].
- 3.7742e-06 prot_P25858 + pmet_GAPDH2_c_REV -> Orthophosphate + D-Glyceraldehyde 3-phosphate + NAD+ in the cytosol. GAP dehydrogenase (reversible) (No1), encoded by GAPC1 [AT3G04120].
- D-Glyceraldehyde 3-phosphate -> pmet_TPI_c in the cytosol. TP isomerase (arm), encoded by TPI [AT3G55440] or TIM [AT2G21170].
- 8.2378e-08 prot_P48491 + pmet_TPI_c -> Dihydroxyacetone phosphate in the cytosol. TP isomerase (No1), encoded by TPI [AT3G55440].
- D-Glyceraldehyde 3-phosphate + Dihydroxyacetone phosphate -> pmet_FBPA_c in the cytosol. FBP aldolase (arm), encoded by FBA7 [AT4G26520] or FBA5 [AT4G26530] or FBA8 [AT3G52930] or FBA6 [AT2G36460] or FBA4 [AT5G03690].
- pmet_FBPA_c + 2.2046e-05 prot_P22197 -> D-Fructose 1,6-bisphosphate in the cytosol. FBP aldolase (No1), encoded by FBA7 [AT4G26520].
- D-Fructose 1,6-bisphosphate + H2O + 8.8889e-06 prot_Q9MA79 -> Orthophosphate + D-Fructose 6-phosphate in the cytosol. FBPase (No1), encoded by FBP [AT1G43670].
- Adenosine triphosphate + D-Fructose 6-phosphate + 0.011111 prot_Q9MB58 -> Adenosine diphosphate + H+ + D-Fructose 2,6-bisphosphate in the cytosol. F6P kinase (No1), encoded by F2KP [AT1G07110].
- H2O + D-Fructose 2,6-bisphosphate + 0.011111 prot_Q9MB58 -> Orthophosphate + D-Fructose 6-phosphate in the cytosol. F26BP phosphorylase (No1), encoded by F2KP [AT1G07110].
- D-Fructose 6-phosphate -> pmet_PGI_c in the cytosol. G6P isomerase (arm), encoded by PGI1 [AT4G24620] or AT5G42740.
- 1.0979e-06 prot_Q8H103 + pmet_PGI_c -> D-Glucose 6-phosphate in the cytosol. G6P isomerase (No1), encoded by PGI1 [AT4G24620].
- D-Glucose 6-phosphate -> pmet_PGM_c in the cytosol. Phosphoglucomutase (arm), encoded by PGM3 [AT1G23190] or PGM2 [AT1G70730] or PGM [AT5G51820].
- 6.9793e-07 prot_O49299 + pmet_PGM_c -> D-Glucose 1-phosphate in the cytosol. Phosphoglucomutase (No1), encoded by PGM3 [AT1G23190].
- H+ + D-Glucose 1-phosphate + Uridine triphosphate -> pmet_UGPase_c in the cytosol. UDPG pyrophosphorylase (arm), encoded by UGP2 [AT5G17310] or UGP1 [AT3G03250].
- pmet_UGPase_c + 2.9728e-06 prot_P57751 -> UDP-Glucose + Diphosphate in the cytosol. UDPG pyrophosphorylase (No1), encoded by UGP2 [AT5G17310].
- D-Fructose 6-phosphate + UDP-Glucose + 4.3676e-07 prot_Q94BT0 -> Sucrose-6-phosphate + Uridine diphosphate in the cytosol. S6P synthase (No1), encoded by SPS1F [AT5G20280].
- H2O + Sucrose-6-phosphate -> pmet_S6PPh_c in the cytosol. S6P phosphorylase (arm), encoded by AT2G35840 or SPP2 [AT3G52340].
- pmet_S6PPh_c + 1.1111e-07 prot_Q9SJ66 -> Orthophosphate + Sucrose in the cytosol. S6P phosphorylase (No1), encoded by AT2G35840.
- Uridine diphosphate + Sucrose -> pmet_SucS_c in the cytosol. Suc synthase (arm), encoded by SUS1 [AT5G20830] or SUS2 [AT5G49190] or SUS4 [AT3G43190].
- pmet_SucS_c + 7.0323e-06 prot_P49040 -> UDP-Glucose + D-Fructose in the cytosol. Suc synthase (No1), encoded by SUS1 [AT5G20830].
- Adenosine triphosphate + D-Fructose -> pmet_FrcK_c in the cytosol. Fructokinase (arm), encoded by FLN1 [AT3G54090] or HXK2 [AT2G19860] or AT2G31390 or AT3G59480.
- pmet_FrcK_c + 3.1222e-08 prot_Q9M394 -> Adenosine diphosphate + H+ + D-Fructose 6-phosphate in the cytosol. Fructokinase (No1), encoded by FLN1 [AT3G54090].
- Adenosine triphosphate + D-Fructose 6-phosphate -> pmet_F6PK1_c in the cytosol. 6-Phosphofructokinase (arm), encoded by PFK1 [AT4G29220] or PFK2 [AT5G47810] or PFK3 [AT4G26270] or PFK6 [AT4G32840] or PFK7 [AT5G56630].
- pmet_F6PK1_c + 7.7809e-07 prot_Q9M0F9 -> Adenosine diphosphate + H+ + D-Fructose 1,6-bisphosphate in the cytosol. 6-Phosphofructokinase (No1), encoded by PFK1 [AT4G29220].
- D-Fructose 1,6-bisphosphate -> pmet_FBPA_c_REV in the cytosol. FBP aldolase (reversible) (arm), encoded by FBA7 [AT4G26520] or FBA5 [AT4G26530] or FBA8 [AT3G52930] or FBA6 [AT2G36460] or FBA4 [AT5G03690].
- 4.3066e-06 prot_P22197 + pmet_FBPA_c_REV -> D-Glyceraldehyde 3-phosphate + Dihydroxyacetone phosphate in the cytosol. FBP aldolase (reversible) (No1), encoded by FBA7 [AT4G26520].
- Dihydroxyacetone phosphate -> pmet_TPI_c_REV in the cytosol. TP isomerase (reversible) (arm), encoded by TPI [AT3G55440] or TIM [AT2G21170].
- 1.0404e-06 prot_P48491 + pmet_TPI_c_REV -> D-Glyceraldehyde 3-phosphate in the cytosol. TP isomerase (reversible) (No1), encoded by TPI [AT3G55440].
- Orthophosphate + D-Glyceraldehyde 3-phosphate + NAD+ -> pmet_GAPDH2_c in the cytosol. GAP dehydrogenase (arm), encoded by GAPC1 [AT3G04120] or GAPC2 [AT1G13440].
- pmet_GAPDH2_c + 5.5556e-06 prot_P25858 -> NADH + 3-Phospho-D-glyceroyl phosphate in the cytosol. GAP dehydrogenase (No1), encoded by GAPC1 [AT3G04120].
- pmet_GAPDH2_c + 5.5556e-06 prot_Q9FX54 -> NADH + 3-Phospho-D-glyceroyl phosphate in the cytosol. GAP dehydrogenase (No2), encoded by GAPC2 [AT1G13440].
- D-Glyceraldehyde 3-phosphate + H2O + NADP+ + 8.146e-07 prot_Q1WIQ6 -> H+ + (R)-3-phosphoglycerate + NADPH in the cytosol. GAP dehydrogenase (No1), encoded by ALDH11A3 [AT2G24270].
- 1.0404e-06 prot_Q9SKP6 + pmet_TPI_c_REV -> D-Glyceraldehyde 3-phosphate in the cytosol. TP isomerase (reversible) (No2), encoded by TIM [AT2G21170].
- 4.3066e-06 prot_O65581 + pmet_FBPA_c_REV -> D-Glyceraldehyde 3-phosphate + Dihydroxyacetone phosphate in the cytosol. FBP aldolase (reversible) (No2), encoded by FBA5 [AT4G26530].
- 4.3066e-06 prot_Q9LF98 + pmet_FBPA_c_REV -> D-Glyceraldehyde 3-phosphate + Dihydroxyacetone phosphate in the cytosol. FBP aldolase (reversible) (No3), encoded by FBA8 [AT3G52930].
- 4.3066e-06 prot_Q9SJQ9 + pmet_FBPA_c_REV -> D-Glyceraldehyde 3-phosphate + Dihydroxyacetone phosphate in the cytosol. FBP aldolase (reversible) (No4), encoded by FBA6 [AT2G36460].
- 4.3066e-06 prot_F4KGQ0 + pmet_FBPA_c_REV -> D-Glyceraldehyde 3-phosphate + Dihydroxyacetone phosphate in the cytosol. FBP aldolase (reversible) (No5), encoded by FBA4 [AT5G03690].
- H+ + Orthophosphate + D-Fructose 1,6-bisphosphate -> pmet_PPIF6PK_c_REV in the cytosol. PPi-dep.  Phosphofructokinase (reversible) (arm), encoded by AT1G20950 or AT1G76550 or AT1G12000 or MEE51 [AT4G04040].
- 3.3467e-06 prot_Q9SYP2 + pmet_PPIF6PK_c_REV -> D-Fructose 6-phosphate + Diphosphate in the cytosol. PPi-dep.  Phosphofructokinase (reversible) (No1), encoded by AT1G20950.
- D-Fructose 6-phosphate + Diphosphate -> pmet_PPIF6PK_c in the cytosol. PPi-dep.  Phosphofructokinase (arm), encoded by AT1G20950 or AT1G76550 or AT1G12000 or MEE51 [AT4G04040].
- pmet_PPIF6PK_c + 3.3467e-06 prot_Q9SYP2 -> H+ + Orthophosphate + D-Fructose 1,6-bisphosphate in the cytosol. PPi-dep.  Phosphofructokinase (No1), encoded by AT1G20950.
- pmet_PPIF6PK_c + 3.3467e-06 prot_Q9C9K3 -> H+ + Orthophosphate + D-Fructose 1,6-bisphosphate in the cytosol. PPi-dep.  Phosphofructokinase (No2), encoded by AT1G76550.
- pmet_PPIF6PK_c + 3.3467e-06 prot_Q8W4M5 -> H+ + Orthophosphate + D-Fructose 1,6-bisphosphate in the cytosol. PPi-dep.  Phosphofructokinase (No3), encoded by AT1G12000.
- pmet_PPIF6PK_c + 3.3467e-06 prot_F4JGR5 -> H+ + Orthophosphate + D-Fructose 1,6-bisphosphate in the cytosol. PPi-dep.  Phosphofructokinase (No4), encoded by MEE51 [AT4G04040].
- Orthophosphate + D-Fructose 6-phosphate + 0.011111 prot_Q9MB58 -> H2O + D-Fructose 2,6-bisphosphate in the cytosol. F26BP phosphorylase (reversible) (No1), encoded by F2KP [AT1G07110].
- 3.3467e-06 prot_Q9C9K3 + pmet_PPIF6PK_c_REV -> D-Fructose 6-phosphate + Diphosphate in the cytosol. PPi-dep.  Phosphofructokinase (reversible) (No2), encoded by AT1G76550.
- 3.3467e-06 prot_Q8W4M5 + pmet_PPIF6PK_c_REV -> D-Fructose 6-phosphate + Diphosphate in the cytosol. PPi-dep.  Phosphofructokinase (reversible) (No3), encoded by AT1G12000.
- 3.3467e-06 prot_F4JGR5 + pmet_PPIF6PK_c_REV -> D-Fructose 6-phosphate + Diphosphate in the cytosol. PPi-dep.  Phosphofructokinase (reversible) (No4), encoded by MEE51 [AT4G04040].
- pmet_F6PK1_c + 7.7809e-07 prot_Q9FIK0 -> Adenosine diphosphate + H+ + D-Fructose 1,6-bisphosphate in the cytosol. 6-Phosphofructokinase (No2), encoded by PFK2 [AT5G47810].
- pmet_F6PK1_c + 7.7809e-07 prot_Q94AA4 -> Adenosine diphosphate + H+ + D-Fructose 1,6-bisphosphate in the cytosol. 6-Phosphofructokinase (No3), encoded by PFK3 [AT4G26270].
- pmet_F6PK1_c + 7.7809e-07 prot_Q9M076 -> Adenosine diphosphate + H+ + D-Fructose 1,6-bisphosphate in the cytosol. 6-Phosphofructokinase (No4), encoded by PFK6 [AT4G32840].
- pmet_F6PK1_c + 7.7809e-07 prot_Q9C5J7 -> Adenosine diphosphate + H+ + D-Fructose 1,6-bisphosphate in the cytosol. 6-Phosphofructokinase (No5), encoded by PFK7 [AT5G56630].
- 7.5279e-05 prot_P93834 + pmet_FrcK_c -> Adenosine diphosphate + H+ + D-Fructose 6-phosphate in the cytosol. Fructokinase (No2), encoded by HXK2 [AT2G19860].
- pmet_FrcK_c + 3.1222e-08 prot_Q9SID0 -> Adenosine diphosphate + H+ + D-Fructose 6-phosphate in the cytosol. Fructokinase (No3), encoded by AT2G31390.
- pmet_FrcK_c + 3.1222e-08 prot_Q9M1B9 -> Adenosine diphosphate + H+ + D-Fructose 6-phosphate in the cytosol. Fructokinase (No4), encoded by AT3G59480.
- UDP-Glucose + D-Fructose -> pmet_SucS_c_REV in the cytosol. Suc synthase (reversible) (arm), encoded by SUS1 [AT5G20830] or SUS2 [AT5G49190] or SUS4 [AT3G43190].
- 7.0323e-06 prot_P49040 + pmet_SucS_c_REV -> Uridine diphosphate + Sucrose in the cytosol. Suc synthase (reversible) (No1), encoded by SUS1 [AT5G20830].
- H2O + Sucrose -> pmet_FrcFD_c in the cytosol. Fructofuranosidase (arm), encoded by CINV1 [AT1G35580] or CINV2 [AT4G09510].
- pmet_FrcFD_c + 2.0071e-07 prot_Q9LQF2 -> D-Glucose + D-Fructose in the cytosol. Fructofuranosidase (No1), encoded by CINV1 [AT1G35580].
- D-Glucose + Adenosine triphosphate + 5.5445e-05 prot_P93834 -> D-Glucose 6-phosphate + Adenosine diphosphate + H+ in the cytosol. Hexokinase (No1), encoded by HXK2 [AT2G19860].
- D-Glucose 6-phosphate + UDP-Glucose -> pmet_TPS_c in the cytosol. UDPG:G6P glucosyltransferase (arm), encoded by TPS10 [AT1G60140] or TPS11 [AT2G18700] or TPS1 [AT1G78580] or TPS2 [AT1G16980] or TPS3 [AT1G17000] or TPS7 [AT1G06410].
- pmet_TPS_c + 3.8052e-05 prot_O80738 -> Uridine diphosphate + Trehalose 6-phosphate in the cytosol. UDPG:G6P glucosyltransferase (No1), encoded by TPS10 [AT1G60140].
- H2O + Trehalose 6-phosphate -> pmet_TPP_c in the cytosol. Tre phosphatase (arm), encoded by TPPC [AT1G22210] or TPPD [AT1G35910] or TPPE [AT2G22190] or TPPF [AT4G12430] or TPPG [AT4G22590] or TPPH [AT4G39770] or TPPJ [AT5G65140].
- pmet_TPP_c + 2.073e-05 prot_F4I1A6 -> Orthophosphate + Trehalose in the cytosol. Tre phosphatase (No1), encoded by TPPC [AT1G22210].
- pmet_TPP_c + 2.073e-05 prot_Q67XC9 -> Orthophosphate + Trehalose in the cytosol. Tre phosphatase (No2), encoded by TPPD [AT1G35910].
- pmet_TPP_c + 2.073e-05 prot_Q67X99 -> Orthophosphate + Trehalose in the cytosol. Tre phosphatase (No3), encoded by TPPE [AT2G22190].
- pmet_TPP_c + 2.073e-05 prot_Q9SU39 -> Orthophosphate + Trehalose in the cytosol. Tre phosphatase (No4), encoded by TPPF [AT4G12430].
- pmet_TPP_c + 2.073e-05 prot_Q9SUW0 -> Orthophosphate + Trehalose in the cytosol. Tre phosphatase (No5), encoded by TPPG [AT4G22590].
- pmet_TPP_c + 2.073e-05 prot_Q8GWG2 -> Orthophosphate + Trehalose in the cytosol. Tre phosphatase (No6), encoded by TPPH [AT4G39770].
- pmet_TPP_c + 2.073e-05 prot_Q5HZ05 -> Orthophosphate + Trehalose in the cytosol. Tre phosphatase (No7), encoded by TPPJ [AT5G65140].
- Adenosine triphosphate + Uridine diphosphate -> pmet_UDPK_c in the cytosol. Nucleoside-diphosphate kinase (arm), encoded by NDPK1 [AT4G09320] or NDPK2 [AT5G63310].
- 1.0522e-06 prot_P39207 + pmet_UDPK_c -> Adenosine diphosphate + H+ + Uridine triphosphate in the cytosol. Nucleoside-diphosphate kinase (No1), encoded by NDPK1 [AT4G09320].
- 1.0522e-06 prot_O64903 + pmet_UDPK_c -> Adenosine diphosphate + H+ + Uridine triphosphate in the cytosol. Nucleoside-diphosphate kinase (No2), encoded by NDPK2 [AT5G63310].
- pmet_TPS_c + 3.8052e-05 prot_Q9ZV48 -> Uridine diphosphate + Trehalose 6-phosphate in the cytosol. UDPG:G6P glucosyltransferase (No2), encoded by TPS11 [AT2G18700].
- pmet_TPS_c + 3.8052e-05 prot_Q9SYM4 -> Uridine diphosphate + Trehalose 6-phosphate in the cytosol. UDPG:G6P glucosyltransferase (No3), encoded by TPS1 [AT1G78580].
- pmet_TPS_c + 3.8052e-05 prot_Q9FZ57 -> Uridine diphosphate + Trehalose 6-phosphate in the cytosol. UDPG:G6P glucosyltransferase (No4), encoded by TPS2 [AT1G16980].
- pmet_TPS_c + 3.8052e-05 prot_Q9SHG0 -> Uridine diphosphate + Trehalose 6-phosphate in the cytosol. UDPG:G6P glucosyltransferase (No5), encoded by TPS3 [AT1G17000].
- pmet_TPS_c + 3.8052e-05 prot_Q9LMI0 -> Uridine diphosphate + Trehalose 6-phosphate in the cytosol. UDPG:G6P glucosyltransferase (No6), encoded by TPS7 [AT1G06410].
- D-Glucose 6-phosphate -> pmet_PGI_c_REV in the cytosol. G6P isomerase (reversible) (arm), encoded by PGI1 [AT4G24620] or AT5G42740.
- 1.0979e-06 prot_Q8H103 + pmet_PGI_c_REV -> D-Fructose 6-phosphate in the cytosol. G6P isomerase (reversible) (No1), encoded by PGI1 [AT4G24620].
- 2.7778e-07 prot_P34795 + pmet_PGI_c_REV -> D-Fructose 6-phosphate in the cytosol. G6P isomerase (reversible) (No2), encoded by AT5G42740.
- pmet_FrcFD_c + 2.0071e-07 prot_Q67XD9 -> D-Glucose + D-Fructose in the cytosol. Fructofuranosidase (No2), encoded by CINV2 [AT4G09510].
- 7.0323e-06 prot_Q00917 + pmet_SucS_c_REV -> Uridine diphosphate + Sucrose in the cytosol. Suc synthase (reversible) (No2), encoded by SUS2 [AT5G49190].
- 7.0323e-06 prot_Q9LXL5 + pmet_SucS_c_REV -> Uridine diphosphate + Sucrose in the cytosol. Suc synthase (reversible) (No3), encoded by SUS4 [AT3G43190].
- H2O + UDP-Glucose -> pmet_CeS_c1 in the cytosol. cellulose synthase (arm), encoded by CESA1 [AT4G32410] or CESA2 [AT4G39350] or CEV1 [AT5G05170] or CESA4 [AT5G44030] or CESA5 [AT5G09870] or CESA6 [AT5G64740] or IRX3 [AT5G17420] or IRX1 [AT4G18780] or CESA9 [AT2G21770] or CESA10 [AT2G25540].
- pmet_CeS_c1 + 3.1602e-05 prot_O48946 -> Uridine diphosphate + Cellulose, 1 repeat units in the cytosol. cellulose synthase (No1), encoded by CESA1 [AT4G32410].
- UDP-Glucose + Cellulose, 1 repeat units -> pmet_CeS_c2 in the cytosol. cellulose synthase (arm), encoded by CESA1 [AT4G32410] or CESA2 [AT4G39350] or CEV1 [AT5G05170] or CESA4 [AT5G44030] or CESA5 [AT5G09870] or CESA6 [AT5G64740] or IRX3 [AT5G17420] or IRX1 [AT4G18780] or CESA9 [AT2G21770] or CESA10 [AT2G25540].